# Microbial metabolism in diverse environments - Staphylococcus carnosus subsp. carnosus (part 2 of 2)
KEGG pathway sca01120
Organism: Staphylococcus carnosus subsp. carnosus (Prokaryotes > Bacteria > Bacilli > Staphylococcus)
Projected from a reference pathway through KEGG orthologs, so not all of it need apply to this organism.

Further reactions:
Nitrate <=> Nitrite. Nitrate + Hydroquinone <=> Nitrite + Quinone + H2O (R09497, EC 1.7.5.1). Catalysed by nitrate reductase / nitrite oxidoreductase, alpha subunit: narG; nitrate reductase / nitrite oxidoreductase, beta subunit: narH; nitrate reductase gamma subunit: narI.
Thiosulfate <=> Tetrathionate. 2 Thiosulfate + Decylubiquinone <=> Tetrathionate + Decylubiquinol (R07177, EC 1.8.5.2). Catalysed by thiosulfate dehydrogenase (quinone) large subunit: SCA_0351.
Acetaldehyde <=> Acetate. Acetaldehyde + NAD+ + H2O <=> Acetate + NADH + H+ (R00710, EC 1.2.1.3). Catalysed by aldehyde dehydrogenase (NAD+): SCA_1625, aldA (SCA_2102), aldA (SCA_2103).
Glycolate <=> Glyoxylate. Glycolate + NAD+ <=> Glyoxylate + NADH + H+ (R00717, EC 1.1.1.26). Catalysed by glyoxylate reductase: SCA_0533.
Pyruvate <=> Phosphoenolpyruvate. ATP + Pyruvate <=> ADP + Phosphoenolpyruvate (R00200, EC 2.7.1.40). Catalysed by pyruvate kinase: pykA (SCA_1303).
Phosphonoacetaldehyde <=> Acetaldehyde. Phosphonoacetaldehyde + H2O <=> Acetaldehyde + Orthophosphate (R00747, EC 3.11.1.1). Catalysed by phosphonoacetaldehyde hydrolase: SCA_0879.
Pyruvate <=> Acetyl-CoA. Pyruvate + CoA + NAD+ <=> Acetyl-CoA + CO2 + NADH + H+ (R00209, EC 1.2.1.104). Catalysed by pyruvate dehydrogenase E1 component subunit alpha: pdhA (SCA_0719); pyruvate dehydrogenase E1 component subunit beta: pdhB (SCA_0720); dihydrolipoyl dehydrogenase: pdhD (SCA_0722), bfmBC (SCA_1140); pyruvate dehydrogenase E2 component (dihydrolipoyllysine-residue acetyltransferase): pdhC (SCA_0721).
Pyruvate <=> Acetyl-CoA. Acetyl-CoA + Formate <=> CoA + Pyruvate (R00212, EC 2.3.1.54). Catalysed by formate C-acetyltransferase: pflB (SCA_2017).
Succinate semialdehyde <=> Succinate. Succinate semialdehyde + NAD+ + H2O <=> Succinate + NADH + H+ (R00713, EC 1.2.1.16). Catalysed by succinate-semialdehyde dehydrogenase / glutarate-semialdehyde dehydrogenase: gabD.
Succinate semialdehyde <=> Succinate. Succinate semialdehyde + NADP+ + H2O <=> Succinate + NADPH + H+ (R00714, EC 1.2.1.16, 1.2.1.79). Catalysed by succinate-semialdehyde dehydrogenase / glutarate-semialdehyde dehydrogenase: gabD.
L-Glutamate <=> L-Glutamine. 2 L-Glutamate + NADP+ <=> L-Glutamine + 2-Oxoglutarate + NADPH + H+ (R00114, EC 1.4.1.13). Catalysed by glutamate synthase (NADPH) large chain: gltB; glutamate synthase (NADPH) small chain: gltD.
L-Glutamate <=> 2-Oxoglutarate. L-Glutamate + NAD+ + H2O <=> 2-Oxoglutarate + Ammonia + NADH + H+ (R00243, EC 1.4.1.2). Catalysed by glutamate dehydrogenase: gudB (SCA_0566).
2-Oxoglutarate <=> Succinyl-CoA. 2-Oxoglutarate + CoA + NAD+ <=> Succinyl-CoA + CO2 + NADH + H+ (R08549, EC 1.2.1.105). Catalysed by 2-oxoglutarate dehydrogenase E1 component: odhA (SCA_1058); dihydrolipoyl dehydrogenase: pdhD, bfmBC; 2-oxoglutarate dehydrogenase E2 component (dihydrolipoamide succinyltransferase): odhB (SCA_1057).
4-Aminobutanoate <=> Succinate semialdehyde. 4-Aminobutanoate + 2-Oxoglutarate <=> Succinate semialdehyde + L-Glutamate (R01648, EC 2.6.1.19). Catalysed by 4-aminobutyrate aminotransferase: SCA_0283.
L-Glutamyl-tRNA(Glu) <=> (S)-4-Amino-5-oxopentanoate. L-Glutamyl-tRNA(Glu) + NADPH + H+ <=> (S)-4-Amino-5-oxopentanoate + tRNA(Glu) + NADP+ (R04109, EC 1.2.1.70). Catalysed by glutamyl-tRNA reductase: hemA (SCA_1278).
(S)-4-Amino-5-oxopentanoate <=> 5-Aminolevulinate. 5-Aminolevulinate <=> (S)-4-Amino-5-oxopentanoate (R02272, EC 5.4.3.8). Catalysed by glutamate-1-semialdehyde 2,1-aminomutase: hemL (SCA_1273), gsaB (SCA_1437).
5-Aminolevulinate <=> Porphobilinogen. 2 5-Aminolevulinate <=> Porphobilinogen + 2 H2O (R00036, EC 4.2.1.24). Catalysed by porphobilinogen synthase: hemB (SCA_1274).
Porphobilinogen <=> Hydroxymethylbilane. 4 Porphobilinogen + H2O <=> Hydroxymethylbilane + 4 Ammonia (R00084, EC 2.5.1.61). Catalysed by hydroxymethylbilane synthase: hemC (SCA_1276).
Hydroxymethylbilane <=> Uroporphyrinogen III. Hydroxymethylbilane <=> Uroporphyrinogen III + H2O (R03165, EC 4.2.1.75). Catalysed by uroporphyrinogen-III synthase: hemD (SCA_1275).
Uroporphyrinogen III <=> Precorrin 2. 2 S-Adenosyl-L-methionine + Uroporphyrinogen III <=> 2 S-Adenosyl-L-homocysteine + Precorrin 2 (R03194, EC 2.1.1.107). Catalysed by uroporphyrin-III C-methyltransferase: cysG (SCA_0061), sirB (SCA_1895).
3-Phospho-D-glycerate <=> 3-Phosphonooxypyruvate. 3-Phospho-D-glycerate + NAD+ <=> 3-Phosphonooxypyruvate + NADH + H+ (R01513, EC 1.1.1.95). Catalysed by D-3-phosphoglycerate dehydrogenase / 2-oxoglutarate reductase: serA (SCA_1330).
D-Ribose 5-phosphate <=> 5-Phospho-alpha-D-ribose 1-diphosphate. ATP + D-Ribose 5-phosphate <=> AMP + 5-Phospho-alpha-D-ribose 1-diphosphate (R01049, EC 2.7.6.1). Catalysed by ribose-phosphate pyrophosphokinase: prs (SCA_0150).
D-Lysine <=> 6-Amino-2-oxohexanoate. D-Lysine + 2-Oxo acid <=> 6-Amino-2-oxohexanoate + D-Amino acid (R02851, EC 2.6.1.21). Catalysed by D-alanine transaminase: dat (SCA_1357).
L-Serine <=> O-Acetyl-L-serine. L-Serine + Acetyl-CoA <=> O-Acetyl-L-serine + CoA (R00586, EC 2.3.1.30). Catalysed by serine O-acetyltransferase: cysE (SCA_0185).
Hydrogen sulfide + O-Acetyl-L-serine <=> Acetate + L-Cysteine. O-Acetyl-L-serine + Hydrogen sulfide <=> L-Cysteine + Acetate (R00897, EC 2.5.1.47). Catalysed by cysteine synthase: cysK (SCA_0164).
L-Serine <=> 5,10-Methylenetetrahydromethanopterin. L-Serine + 5,6,7,8-Tetrahydromethanopterin <=> 5,10-Methylenetetrahydromethanopterin + Glycine + H2O (R09099, EC 2.1.2.1). Catalysed by glycine hydroxymethyltransferase: glyA.
2-Phospho-D-glycerate <=> 3-Phospho-D-glycerate (R01518, EC 5.4.2.11, 5.4.2.12). Catalysed by 2,3-bisphosphoglycerate-dependent phosphoglycerate mutase: gpm3 (SCA_0032), SCA_1698, SCA_1912; 2,3-bisphosphoglycerate-independent phosphoglycerate mutase: gpmI (SCA_0427).
alpha-D-Glucose 6-phosphate <=> beta-D-Fructose 6-phosphate (R02740, EC 5.3.1.9). Catalysed by glucose-6-phosphate isomerase: pgiA.
Formate <=> CO2. Formate + NAD+ <=> H+ + CO2 + NADH (R00519, EC 1.17.1.9). Catalysed by formate dehydrogenase: SCA_1475, fdh (SCA_2135); formate dehydrogenase major subunit: SCA_1802.
2,3-Dihydroxytoluene <=> 2-Hydroxy-6-keto-2,4-heptadienoate. 2,3-Dihydroxytoluene + Oxygen <=> 2-Hydroxy-6-keto-2,4-heptadienoate (R04089, EC 1.13.11.2). Catalysed by catechol 2,3-dioxygenase: SCA_0051, SCA_0807, SCA_0808.
D-Gluconic acid <=> 6-Phospho-D-gluconate. ATP + D-Gluconic acid <=> ADP + 6-Phospho-D-gluconate (R01737, EC 2.7.1.12). Catalysed by gluconokinase: gntK (SCA_1949).
L-Aspartate 4-semialdehyde <=> (2S,4S)-4-Hydroxy-2,3,4,5-tetrahydrodipicolinate. L-Aspartate 4-semialdehyde + Pyruvate <=> (2S,4S)-4-Hydroxy-2,3,4,5-tetrahydrodipicolinate + H2O (R10147, EC 4.3.3.7). Catalysed by 4-hydroxy-tetrahydrodipicolinate synthase: dapA (SCA_1039).
3-Hydroxypimeloyl-CoA <=> 3-Oxopimeloyl-CoA. 3-Hydroxypimeloyl-CoA + NAD+ <=> 3-Oxopimeloyl-CoA + NADH + H+ (R05305, EC 1.1.1.35). Catalysed by 3-hydroxyacyl-CoA dehydrogenase: SCA_2409.
3-Oxopimeloyl-CoA <=> Glutaryl-CoA. 3-Oxopimeloyl-CoA + CoA <=> Glutaryl-CoA + Acetyl-CoA (R05586, EC 2.3.1.16). Catalysed by acetyl-CoA acyltransferase: fadA.
(S)-Allantoin <=> Allantoate. (S)-Allantoin + H2O <=> Allantoate (R02425, EC 3.5.2.5). Catalysed by allantoinase: allB (SCA_2059), SCA_2060.
Urea <=> HCO3- + Ammonia. Urea + 2 H2O <=> HCO3- + 2 Ammonia (R13420, EC 3.5.1.5). Catalysed by urease subunit alpha: ureC (SCA_1782); urease subunit beta: ureB (SCA_1781); urease subunit gamma: ureA (SCA_1780).
Ammonia <=> L-Glutamine. ATP + L-Glutamate + Ammonia <=> ADP + Orthophosphate + L-Glutamine (R00253, EC 6.3.1.2). Catalysed by glutamine synthetase: glnA (SCA_0957), SCA_2364.
(S)-Ureidoglycolate <=> Oxalureate. (S)-Ureidoglycolate + NAD+ <=> Oxalureate + NADH + H+ (R02935, EC 1.1.1.350). Catalysed by ureidoglycolate dehydrogenase (NAD+): allD (SCA_2053), allD (SCA_2054).
(S)-Ureidoglycolate <=> Oxalureate. (S)-Ureidoglycolate + NADP+ <=> Oxalureate + NADPH + H+ (R02936, EC 1.1.1.154). Catalysed by ureidoglycolate dehydrogenase (NAD+): allD.
Allantoate <=> (S)-Ureidoglycine. Allantoate + H2O <=> (S)-Ureidoglycine + Ammonia + CO2 (R02423, EC 3.5.3.9). Catalysed by allantoate deiminase: SCA_2056.
(S)-Ureidoglycine <=> (S)-Ureidoglycolate. (S)-Ureidoglycine + H2O <=> (S)-Ureidoglycolate + Ammonia (R05554, EC 3.5.3.26). Catalysed by (S)-ureidoglycine aminohydrolase: SCA_2055.
3'-Phosphoadenylyl sulfate <=> Adenylyl sulfate. 3'-Phosphoadenylyl sulfate + H2O <=> Adenylyl sulfate + Orthophosphate (R00508, EC 3.1.3.7). Catalysed by bifunctional oligoribonuclease and PAP phosphatase NrnA: SCA_1309.
Carbamoyl phosphate <=> Ammonia + CO2. ATP + Ammonia + HCO3- <=> ADP + Carbamoyl phosphate + H2O (R00150, EC 2.7.2.2). Catalysed by carbamate kinase: arcC (SCA_2049), arcC (SCA_2252), arcC (SCA_2256).
D-Glucose 1-phosphate <=> UDP-glucose. UTP + D-Glucose 1-phosphate <=> Diphosphate + UDP-glucose (R00289, EC 2.7.7.9). Catalysed by UTP--glucose-1-phosphate uridylyltransferase: gtaB (SCA_2025), SCA_2179, SCA_2180.
(R)-Lactate <=> Pyruvate. (R)-Lactate + NAD+ <=> Pyruvate + NADH + H+ (R00704, EC 1.1.1.28). Catalysed by D-lactate dehydrogenase: ddh (SCA_1975), ddh (SCA_2121).
Ethanol <=> Acetaldehyde. Ethanol + NAD+ <=> Acetaldehyde + NADH + H+ (R00754, EC 1.1.1.1). Catalysed by alcohol dehydrogenase: SCA_2269.
D-Fructose 1-phosphate <=> Glycerone phosphate. D-Fructose 1-phosphate <=> Glycerone phosphate + D-Glyceraldehyde (R02568, EC 4.1.2.13). Catalysed by fructose-bisphosphate aldolase, class I: fda; fructose-bisphosphate aldolase, class II: fbaA.
alpha-D-Glucose <=> beta-D-Glucose (R01602, EC 5.1.3.3). Catalysed by aldose 1-epimerase: SCA_1834.
beta-D-Glucose <=> D-Glucono-1,5-lactone. beta-D-Glucose + NAD+ <=> D-Glucono-1,5-lactone + NADH + H+ (R01520, EC 1.1.1.47). Catalysed by glucose 1-dehydrogenase: gdh (SCA_1743).
beta-D-Glucose <=> D-Glucono-1,5-lactone. beta-D-Glucose + NADP+ <=> D-Glucono-1,5-lactone + NADPH + H+ (R01521, EC 1.1.1.47). Catalysed by glucose 1-dehydrogenase: gdh.
beta-D-Glucose <=> beta-D-Glucose 6-phosphate. ATP + beta-D-Glucose <=> ADP + beta-D-Glucose 6-phosphate (R01600, EC 2.7.1.2). Catalysed by glucokinase: glcA (SCA_1169).
alpha-D-Glucose <=> alpha-D-Glucose 6-phosphate. ATP + alpha-D-Glucose <=> ADP + alpha-D-Glucose 6-phosphate (R01786, EC 2.7.1.2). Catalysed by glucokinase: glcA.
D-Glucose 1-phosphate <=> alpha-D-Glucose 6-phosphate (R00959, EC 5.4.2.2). Catalysed by phosphoglucomutase: SCA_0664.
Benzoyl phosphate <=> Benzoate. Benzoyl phosphate + H2O <=> Benzoate + Orthophosphate (R01421, EC 3.6.1.7). Catalysed by acylphosphatase: SCA_1047.
L-Homoserine <=> O-Phospho-L-homoserine. ATP + L-Homoserine <=> ADP + O-Phospho-L-homoserine (R01771, EC 2.7.1.39). Catalysed by homoserine kinase: thrB (SCA_0972).
O-Phospho-L-homoserine <=> L-Threonine. O-Phospho-L-homoserine + H2O <=> L-Threonine + Orthophosphate (R01466, EC 4.2.3.1). Catalysed by threonine synthase: thrC (SCA_0971).
L-Threonine <=> Glycine. L-Threonine <=> Glycine + Acetaldehyde (R00751, EC 4.1.2.48). Catalysed by threonine aldolase: ltaE (SCA_1514).
L-Homoserine <=> L-Aspartate 4-semialdehyde. L-Homoserine + NAD+ <=> L-Aspartate 4-semialdehyde + NADH + H+ (R01773, EC 1.1.1.3). Catalysed by homoserine dehydrogenase: hom (SCA_0970).
L-Homoserine <=> L-Aspartate 4-semialdehyde. L-Homoserine + NADP+ <=> L-Aspartate 4-semialdehyde + NADPH + H+ (R01775, EC 1.1.1.3). Catalysed by homoserine dehydrogenase: hom.
L-Homoserine <=> O-Succinyl-L-homoserine. Succinyl-CoA + L-Homoserine <=> CoA + O-Succinyl-L-homoserine (R01777, EC 2.3.1.46). Catalysed by homoserine O-succinyltransferase/O-acetyltransferase: metA (SCA_1004).
(S)-Lactate <=> Pyruvate. (S)-Lactate + NAD+ <=> Pyruvate + NADH + H+ (R00703, EC 1.1.1.27). Catalysed by L-lactate dehydrogenase: ldh (SCA_0343), ldh (SCA_1369).
N-Succinyl-LL-2,6-diaminoheptanedioate <=> LL-2,6-Diaminoheptanedioate. N-Succinyl-LL-2,6-diaminoheptanedioate + H2O <=> Succinate + LL-2,6-Diaminoheptanedioate (R02734, EC 3.5.1.18). Catalysed by succinyl-diaminopimelate desuccinylase: dapE (SCA_0033), pepV (SCA_1358), SCA_2333, SCA_2362.
meso-2,6-Diaminoheptanedioate <=> L-Lysine. meso-2,6-Diaminoheptanedioate <=> L-Lysine + CO2 (R00451, EC 4.1.1.20). Catalysed by diaminopimelate decarboxylase: lysA (SCA_1044).
Oxamate + Carbamoyl phosphate <=> Oxalureate. Carbamoyl phosphate + Oxamate <=> Orthophosphate + Oxalureate (R02937, EC 2.1.3.5). Catalysed by oxamate carbamoyltransferase subunit AllF: fdrA (SCA_2052).
D-Fructose <=> D-Fructose 1-phosphate. Protein N(pi)-phospho-L-histidine + D-Fructose <=> Protein histidine + D-Fructose 1-phosphate (R03232, EC 2.7.1.202). Catalysed by fructose PTS system EIIBC or EIIC component: fruA (SCA_0348).
D-Allose 6-phosphate <=> D-Allulose 6-phosphate (R09030, EC 5.3.1.6). Catalysed by ribose 5-phosphate isomerase B: SCA_2413.
7-Methyl-3-oxo-6-octenoyl-CoA <=> 5-Methylhex-4-enoyl-CoA + Acetyl-CoA. 7-Methyl-3-oxo-6-octenoyl-CoA + CoA <=> 5-Methylhex-4-enoyl-CoA + Acetyl-CoA (R08091, EC 2.3.1.16). Catalysed by acetyl-CoA acyltransferase: fadA.
5-Methyl-3-oxo-4-hexenoyl-CoA <=> 3-Methylcrotonyl-CoA. 5-Methyl-3-oxo-4-hexenoyl-CoA + CoA <=> 3-Methylcrotonyl-CoA + Acetyl-CoA (R08095, EC 2.3.1.16). Catalysed by acetyl-CoA acyltransferase: fadA.
2-Aminoethylphosphonate <=> Phosphonoacetaldehyde. 2-Aminoethylphosphonate + Pyruvate <=> Phosphonoacetaldehyde + L-Alanine (R04152, EC 2.6.1.37). Catalysed by 2-aminoethylphosphonate-pyruvate transaminase: SCA_0878.
2,3,4,5-Tetrahydrodipicolinate <=> (2S,4S)-4-Hydroxy-2,3,4,5-tetrahydrodipicolinate. 2,3,4,5-Tetrahydrodipicolinate + NAD+ + H2O <=> (2S,4S)-4-Hydroxy-2,3,4,5-tetrahydrodipicolinate + NADH + H+ (R04198, EC 1.17.1.8). Catalysed by 4-hydroxy-tetrahydrodipicolinate reductase: dapB (SCA_1040).
2,3,4,5-Tetrahydrodipicolinate <=> (2S,4S)-4-Hydroxy-2,3,4,5-tetrahydrodipicolinate. 2,3,4,5-Tetrahydrodipicolinate + NADP+ + H2O <=> (2S,4S)-4-Hydroxy-2,3,4,5-tetrahydrodipicolinate + NADPH + H+ (R04199, EC 1.17.1.8). Catalysed by 4-hydroxy-tetrahydrodipicolinate reductase: dapB.
3-Sulfocatechol <=> 2-Hydroxymuconate. 3-Sulfocatechol + Oxygen + H2O <=> 2-Hydroxymuconate + Sulfite (R07795, EC 1.13.11.2). Catalysed by catechol 2,3-dioxygenase: SCA_0051, SCA_0807, SCA_0808.
Chloroacetaldehyde <=> Chloroacetic acid. Chloroacetaldehyde + NAD+ + H2O <=> Chloroacetic acid + NADH + H+ (R05286, EC 1.2.1.3). Catalysed by aldehyde dehydrogenase (NAD+): SCA_1625, aldA.
Chloroacetic acid <=> Glycolate. Chloroacetic acid + H2O <=> Glycolate + Hydrochloric acid (R05287, EC 3.8.1.2). Catalysed by 2-haloacid dehalogenase: SCA_2091.
trans-3-Chloro-2-propene-1-ol <=> trans-3-Chloroallyl aldehyde. trans-3-Chloro-2-propene-1-ol + NAD+ <=> trans-3-Chloroallyl aldehyde + NADH + H+ (R05233, EC 1.1.1.1). Catalysed by alcohol dehydrogenase: SCA_2269.
trans-3-Chloroallyl aldehyde <=> trans-3-Chloroacrylic acid. trans-3-Chloroallyl aldehyde + H2O <=> trans-3-Chloroacrylic acid + 2 H+ (R05237, EC 1.2.1.3). Catalysed by aldehyde dehydrogenase (NAD+): SCA_1625, aldA.
cis-3-Chloro-2-propene-1-ol <=> cis-3-Chloroallyl aldehyde. cis-3-Chloro-2-propene-1-ol + NAD+ <=> cis-3-Chloroallyl aldehyde + NADH + H+ (R05234, EC 1.1.1.1). Catalysed by alcohol dehydrogenase: SCA_2269.
cis-3-Chloroallyl aldehyde <=> cis-3-Chloroacrylic acid. cis-3-Chloroallyl aldehyde + H2O <=> cis-3-Chloroacrylic acid + 2 H+ (R05238, EC 1.2.1.3). Catalysed by aldehyde dehydrogenase (NAD+): SCA_1625, aldA.
3-Vinylcatechol <=> 2-Hydroxy-6-oxoocta-2,4,7-trienoate. 3-Vinylcatechol + Oxygen <=> 2-Hydroxy-6-oxoocta-2,4,7-trienoate (R05404, EC 1.13.11.2). Catalysed by catechol 2,3-dioxygenase: SCA_0051, SCA_0807, SCA_0808.
Benzoylacetyl-CoA <=> Benzoyl-CoA. Benzoylacetyl-CoA + CoA <=> Benzoyl-CoA + Acetyl-CoA (R05506, EC 2.3.1.16). Catalysed by acetyl-CoA acyltransferase: fadA.
4-Chlorocatechol <=> 5-Chloro-2-hydroxymuconic semialdehyde. 4-Chlorocatechol + Oxygen <=> 5-Chloro-2-hydroxymuconic semialdehyde (R05406, EC 1.13.11.2). Catalysed by catechol 2,3-dioxygenase: SCA_0051, SCA_0807, SCA_0808.
Lactoyl-CoA <=> (S)-Lactate. Lactoyl-CoA + Acetate <=> (S)-Lactate + Acetyl-CoA (R05508, EC 2.8.3.1). Catalysed by propionate CoA-transferase: fadX (SCA_2406).
1-Hydroxymethylnaphthalene <=> 1-Naphthaldehyde. 1-Hydroxymethylnaphthalene + NAD+ <=> 1-Naphthaldehyde + NADH + H+ (R06917, EC 1.1.1.1). Catalysed by alcohol dehydrogenase: SCA_2269.
(2-Naphthyl)methanol <=> 2-Naphthaldehyde. (2-Naphthyl)methanol + NAD+ <=> 2-Naphthaldehyde + NADH + H+ (R06927, EC 1.1.1.1). Catalysed by alcohol dehydrogenase: SCA_2269.
3,24-Dioxocholest-4-en-26-oyl-CoA <=> 3-Oxochol-4-en-24-oyl-CoA. 3,24-Dioxocholest-4-en-26-oyl-CoA + CoA <=> 3-Oxochol-4-en-24-oyl-CoA + Propanoyl-CoA (R13467, EC 2.3.1.16). Catalysed by acetyl-CoA acyltransferase: fadA.
3,22-Dioxochol-4-en-24-oyl-CoA <=> 3-Oxopregnene-20-carboxyl-CoA. 3,22-Dioxochol-4-en-24-oyl-CoA + CoA <=> 3-Oxopregnene-20-carboxyl-CoA + Acetyl-CoA (R13471, EC 2.3.1.16). Catalysed by acetyl-CoA acyltransferase: fadA.
3-[(3aS,4S,5R,7aS)-5-Hydroxy-7a-methyl-1-oxooctahydro-1H-inden-4-yl]-3-oxopropanoyl-CoA <=> (3aS,4S,5R,7aS)-5-Hydroxy-7a-methyl-1-oxooctahydro-1H-indene-4-carboxyl-CoA + Acetyl-CoA. 3-[(3aS,4S,5R,7aS)-5-Hydroxy-7a-methyl-1-oxooctahydro-1H-inden-4-yl]-3-oxopropanoyl-CoA + CoA <=> (3aS,4S,5R,7aS)-5-Hydroxy-7a-methyl-1-oxooctahydro-1H-indene-4-carboxyl-CoA + Acetyl-CoA (R13479, EC 2.3.1.16). Catalysed by acetyl-CoA acyltransferase: fadA.
9-Carboxy-6-methyl-3,7-dioxononanoyl-CoA <=> 7-Carboxy-4-methyl-5-oxoheptanoyl-CoA. 9-Carboxy-6-methyl-3,7-dioxononanoyl-CoA + CoA <=> 7-Carboxy-4-methyl-5-oxoheptanoyl-CoA + Acetyl-CoA (R13483, EC 2.3.1.16). Catalysed by acetyl-CoA acyltransferase: fadA.

Modules complete in this genome:
Formaldehyde assimilation, ribulose monophosphate pathway (M00345)
Pentose phosphate pathway (Pentose phosphate cycle) (M00004)
Pentose phosphate pathway, oxidative phase, glucose-6P => ribulose-5P (M00006)
Pentose phosphate pathway, non-oxidative phase, fructose-6P => ribose-5P (M00007)
Assimilatory sulfate reduction, sulfate => H2S (M00176)
Phosphate acetyltransferase-acetate kinase pathway, acetyl-CoA => acetate (M00579)
Pentose phosphate pathway, archaea, fructose-6P => ribose-5P (M00580)

Related pathways:
Glycolysis / Gluconeogenesis; Citrate cycle (TCA cycle); Pentose phosphate pathway; Fructose and mannose metabolism; Ascorbate and aldarate metabolism; Purine metabolism; Glycine, serine and threonine metabolism; Lysine biosynthesis; Lysine degradation; Tyrosine metabolism; Phenylalanine metabolism; Chlorocyclohexane and chlorobenzene degradation; Benzoate degradation; Phosphonate and phosphinate metabolism; Inositol phosphate metabolism; Pyruvate metabolism; Dioxin degradation; Xylene degradation; Chloroalkane and chloroalkene degradation; Naphthalene degradation; Glyoxylate and dicarboxylate metabolism; Styrene degradation; Methane metabolism; Vitamin B6 metabolism; Nicotinate and nicotinamide metabolism; Pinene, camphor and geraniol degradation; Nitrogen metabolism; Sulfur metabolism
